Reactions with no subsystem in Tsukamurella paurometabola (strain ATCC 8368 / DSM 20162 / JCM 10117 / NBRC 16120 / NCTC 13040) (part 1 of 5)
Subsystem of Path2Models BMID000000140812, a genome-scale metabolic model of Tsukamurella paurometabola (strain ATCC 8368 / DSM 20162 / JCM 10117 / NBRC 16120 / NCTC 13040). It holds 748 reactions and 557 genes.

1. citrate hydroxymutase (MNXR30608_i), EC 4.2.1.3
   isocitrate(3-) <=> citrate  (intracellular)
   Genes: Tpau_2075

2. citrate oxaloacetate-lyase (forming acetate from the pro-S carboxymethyl group of citrate) (MNXR1171_i), EC 4.1.3.6
   citrate <=> acetate + oxaloacetate  (intracellular)
   Genes: Tpau_0181 or Tpau_2688 or Tpau_3317 or Tpau_0848 or Tpau_0855 or Tpau_1729 or Tpau_1730 or MetaCyc_GI2W_3354_MONOMER

3. O3-acetyl-L-serine:thiosulfate 2-amino-2-carboxyethyltransferase (reducing, L-cysteine-forming) (MNXR15807_i), EC 2.5.1.47, 2.5.1.49, 4.2.99.8
   H(+) + thioredoxin + trioxidosulfanidosulfate(1-) + O-acetyl-L-serine zwitterion <=> thioredoxin disulfide + acetate + L-cysteine zwitterion + HSO(3)(-)  (intracellular)
   Genes: Tpau_0695 or Tpau_1291 or Tpau_3720 or Tpau_4292 or Tpau_3390

4. O3-Acetyl-L-serine acetate-lyase (adding hydrogen sulfide) (MNXR15376_i), EC 2.5.1.47
   2 H(+) + acetate + L-selenocysteine zwitterion <=> H(+) + O-acetyl-L-serine zwitterion + hydrogen selenide  (intracellular)
   Genes: MetaCyc_GI2W_1303_MONOMER

5. MNXR62703_i
   H(+) + NADPH + glutathioselenol(1-) <=> NADP(+) + glutathione + hydrogen selenide  (intracellular)

6. MNXR62701_i
   H(+) + NADPH + selenodiglutathione(2-) <=> H(+) + NADP(+) + glutathione + glutathioselenol(1-)  (intracellular)

7. MNXR62674_i, EC 1.8.4.9
   3 H(+) + selenous acid + AMP + glutathione disulfide(2-) <=> 2 H(+) + adenosine 5'-phosphoselenate + 2 glutathione  (intracellular)

8. MNXR23659_i, EC 2.3.2.2
   hypoglycin A + glutathione <=> hypoglycin B + L-cysteinylglycine  (intracellular)
   Genes: MetaCyc_GI2W_2572_MONOMER

9. MNXR63158_i, EC 2.5.1.18
   glutathione + 4-hydroxynon-2-enal <=> 4-hydroxy-2-nonenal-glutathione conjugate  (intracellular)
   Genes: MetaCyc_GI2W_2485_MONOMER

10. MNXR20437_i, EC 2.5.1.18
   glutathione + RX <=> HX + a glutathione-toxin conjugate  (intracellular)
   Genes: MetaCyc_GI2W_2485_MONOMER

11. MNXR61974_i, EC 2.5.1.18
   H(+) + 2,4-dinitrophenyl-S-glutathione + Cl(-) <=> 1-chloro-2,4-dinitrobenzene + glutathione  (intracellular)
   Genes: MetaCyc_GI2W_2485_MONOMER

12. MNXR22425_i, EC 1.14.13.-
   H2O + NADP(+) + erythronolide B <=> H(+) + 6-deoxyerythronolide B + dioxygen + NADPH  (intracellular)

13. MNXR61940_i, EC 2.3.1.94
   12 H(+) + 6 NADPH + propanoyl-CoA + 6 (S)-methylmalonyl-CoA <=> 7 CoA + 6 CO(2) + H2O + 6-deoxyerythronolide B + 6 NADP(+)  (intracellular)
   Genes: MetaCyc_GI2W_3513_MONOMER

14. pyruvate:NAD+ 2-oxidoreductase (CoA-acetylating) (MNXR4132_i), EC 1.2.1.-, 1.2.1.51, 1.2.4.1, 1.8.1.4, 2.3.1.12
   CoA + pyruvate + NAD(+) <=> NADH(2-) + CO(2) + acetyl-CoA(4-)  (intracellular)
   Genes: Tpau_0989 or Tpau_2717 or Tpau_2722 or Tpau_3674 or MetaCyc_GI2W_2750_MONOMER

15. Acetyl-CoA:carbon-dioxide ligase (ADP-forming) (MNXR48676_i), EC 6.4.1.2
   acetyl-CoA(4-) + Carboxybiotin-carboxyl-carrier protein <=> malonyl-CoA(5-) + Holo-[carboxylase]  (intracellular)
   Genes: Tpau_0860 or Tpau_1031 or Tpau_3320

16. biotin-carboxyl-carrier-protein:carbon-dioxide ligase (ADP-forming) (MNXR48675_i), EC 6.3.4.14
   ATP + bicarbonate + Holo-[carboxylase] <=> Carboxybiotin-carboxyl-carrier protein + ADP + phosphate  (intracellular)
   Genes: Tpau_1031 or Tpau_3320 or Tpau_0860

17. MNXR63000_i
   H(+) + CoA + H2O + N-acetylglutaminylglutamine <=> acetyl-CoA(4-) + 2 L-glutamine zwitterion  (intracellular)

18. MNXR61852_i, EC 6.4.1.2
   H(+) + ADP + phosphate + malonyl-CoA <=> acetyl-CoA(4-) + ATP + bicarbonate  (intracellular)
   Genes: MetaCyc_GI2W_868_MONOMER

19. R07641 (MNXR1067_i), EC 6.3.4.16, 6.3.5.5
   2 H(+) + carbamoyl phosphate(2-) + 2 ADP + phosphate <=> NH4(+) + 2 ATP + bicarbonate  (intracellular)
   Genes: MetaCyc_GI2W_1039_MONOMER or MetaCyc_GI2W_1330_MONOMER or MetaCyc_GI2W_1887_MONOMER or MetaCyc_GI2W_2607_MONOMER or MetaCyc_GI2W_2859_MONOMER or MetaCyc_GI2W_3357_MONOMER or MetaCyc_GI2W_2608_MONOMER

20. MNXR62030_i, EC 6.4.1.4
   H(+) + ADP + phosphate + 3-methylglutaconyl-CoA <=> ATP + bicarbonate + 3-methylcrotonyl-CoA  (intracellular)
   Genes: MetaCyc_GI2W_3358_MONOMER

21. MNXR20175_i, EC 6.3.4.14
   H(+) + a carboxylated-biotinylated [BCCP dimer] + ADP + phosphate <=> ATP + bicarbonate + a biotinylated [BCCP dimer]  (intracellular)

22. MNXR6776_i, EC 4.1.1.31
   oxaloacetate + phosphate <=> bicarbonate + phosphoenolpyruvate  (intracellular)
   Genes: MetaCyc_GI2W_2562_MONOMER

23. MNXR61460_i, EC 1.2.1.27
   H(+) + NADH(2-) + bicarbonate + propanoyl-CoA <=> CoA + H2O + 2-methyl-3-oxopropanoate + NAD(+)  (intracellular)
   Genes: MetaCyc_GI2W_850_MONOMER or MetaCyc_GI2W_1383_MONOMER or MetaCyc_GI2W_3104_MONOMER

24. 2-Propyn-1-al:NAD+ oxidoreductase (MNXR15207_i), EC 1.2.1.3
   H2O + prop-2-ynal + NAD(+) <=> 2 H(+) + NADH(2-) + propynoate  (intracellular)
   Genes: Tpau_4058

25. 2-Oxoglutarate dehydrogenase complex (MNXR595_i), EC 1.2.1.52, 1.2.4.2, 1.8.1.4, 2.3.1.61
   CoA + 2-oxoglutarate + NAD(+) <=> NADH(2-) + CO(2) + succinyl-CoA(5-)  (intracellular)
   Genes: Tpau_0989 or Tpau_1517 or Tpau_2717 or Tpau_3674

26. 2-oxoglutarate:[dihydrolipoyllysine-residue succinyltransferase]-lipoyllysine 2-oxidoreductase (decarboxylating, acceptor-succinylating) (MNXR48458_i), EC 1.2.4.2
   2 H(+) + 2-oxoglutarate + Enzyme N6-(lipoyl)lysine <=> CO(2) + [Dihydrolipoyllysine-residue succinyltransferase] S-succinyldihydrolipoyllysine  (intracellular)
   Genes: Tpau_0989 or Tpau_1517 or Tpau_2717 or Tpau_3674

27. R09094 (MNXR55423_i)
   H(+) + formate <=> CO(2) + H2  (intracellular)
   Genes: Tpau_3198 or MetaCyc_GI2W_1397_MONOMER

28. RXN-13158.c (MNXR5662_i), EC 1.1.1.85
   NAD(+) + (2R,3S)-3-isopropylmalate(2-) <=> NADH(2-) + CO(2) + 4-methyl-2-oxopentanoate  (intracellular)
   Genes: Tpau_2855 or MetaCyc_GI2W_2888_MONOMER

29. MNXR61998_i, EC 1.2.4.4
   H(+) + 4-methyl-2-oxopentanoate + an [apo BCAA dehydrogenase E2 protein] N6-lipoyl-L-lysine <=> a [apo BCAA dehydrogenase E2 protein] N6-S-[3-methylbutanoyl]dihydrolipoyl-L-lysine + CO(2)  (intracellular)

30. MNXR61993_i, EC 2.3.1.168
   a [apo BCAA dehydrogenase E2 protein] N6-S-[3-methylbutanoyl]dihydrolipoyl-L-lysine + CoA <=> an [apo BCAA dehydrogenase E2 protein] N6-dihydrolipoyl-L-lysine + isovaleryl-CoA  (intracellular)

31. MNXR22918_i, EC 1.8.1.4
   H(+) + NADH(2-) + an [apo BCAA dehydrogenase E2 protein] N6-lipoyl-L-lysine <=> an [apo BCAA dehydrogenase E2 protein] N6-dihydrolipoyl-L-lysine + NAD(+)  (intracellular)

32. MNXR37192_i, EC 2.3.1.168
   2-methylbutanoyl-CoA + an [apo BCAA dehydrogenase E2 protein] N6-dihydrolipoyl-L-lysine <=> [lipoamide acyltransferase] N6-S-[2-methylbutanoyl]dihydrolipoyl-L-lysine + CoA  (intracellular)

33. MNXR20554_i, EC 1.2.4.4
   (S)-3-methyl-2-oxovalerate + an [apo BCAA dehydrogenase E2 protein] N6-lipoyl-L-lysine <=> [lipoamide acyltransferase] N6-S-[2-methylbutanoyl]dihydrolipoyl-L-lysine + CO(2)  (intracellular)

34. MNXR37414_i, EC 2.3.1.47
   H(+) + a pimelyl-[acp] + L-alanine zwitterion <=> 8-amino-7-oxononanoic acid zwitterion + CO(2) + holo-[acyl-carrier protein]  (intracellular)
   Genes: MetaCyc_GI2W_2019_MONOMER

35. MNXR36854_i, EC 3.1.2.14
   H2O + an oleoyl-[acp] <=> oleate + holo-[acyl-carrier protein]  (intracellular)

36. MNXR37201_i, EC 2.3.1.-
   holo-[acyl-carrier protein] + Kdo2-lipid A(6-) <=> (KDO)2-(lauroyl)-lipid IVA + a myristoyl-[acp]  (intracellular)
   Genes: MetaCyc_GI2W_1942_MONOMER

37. MNXR63797_i, EC 2.3.1.41
   H(+) + a myristoyl-[acp] + malonyl-CoA <=> CoA + CO(2) + a 3-oxo-palmitoyl-[acp]  (intracellular)
   Genes: MetaCyc_GI2W_4369_MONOMER or MetaCyc_GI2W_178_MONOMER or MetaCyc_GI2W_2493_MONOMER or MetaCyc_GI2W_2754_MONOMER or MetaCyc_GI2W_2252_MONOMER

38. MNXR37885_i, EC 2.3.1.41
   CO(2) + a 3-oxo-palmitoyl-[acp] + holo-[acyl-carrier protein] <=> a myristoyl-[acp] + a malonyl-[acp]  (intracellular)

39. MNXR23953_i, EC 1.3.1.9
   H(+) + NADH(2-) + a trans tetradec-2-enoyl-[acp] <=> a myristoyl-[acp] + NAD(+)  (intracellular)

40. L-Histidinol:NAD+ oxidoreductase (MNXR2968_i), EC 1.1.1.23
   3 H(+) + 2 NADH(2-) + L-histidine zwitterion <=> L-histidinol(1+) + H2O + 2 NAD(+)  (intracellular)
   Genes: Tpau_2023 or MetaCyc_GI2W_2043_MONOMER

41. MNXR63156_i, EC 1.2.1.10
   H(+) + NADH(2-) + isobutyryl-CoA <=> CoA + isobutyraldehyde + NAD(+)  (intracellular)
   Genes: MetaCyc_GI2W_3842_MONOMER

42. MNXR22552_i, EC 1.1.1.-
   NADH(2-) + CO(2) + D-ribulose 5-phosphate(2-) <=> 6-phosphonatooxy-D-gluconate + NAD(+)  (intracellular)

43. MNXR61938_i, EC 6.5.1.2
   DNA + NAD(+) + (deoxynucleotides)(m) <=> AMP + beta-nicotinamide D-ribonucleotide + (deoxynucleotides)(m)  (intracellular)
   Genes: MetaCyc_GI2W_2933_MONOMER

44. MNXR61625_i
   CoA + 2-oxoglutarate + NAD(+) <=> NADH(2-) + CO(2) + succinyl-CoA  (intracellular)
   Genes: MetaCyc_GI2W_1219_MONOMER

45. MNXR63852_i, EC 2.3.1.61
   H(+) + a [2-oxoglutarate dehydrogenase E2 protein] N6-dihydrolipoyl-L-lysine + succinyl-CoA <=> CoA + a [2-oxoglutarate dehydrogenase E2 protein] N6-S-succinyldihydrolipoyl-L-lysine  (intracellular)
   Genes: MetaCyc_GI2W_1219_MONOMER

46. MNXR19607_i, EC 1.2.4.2
   2 H(+) + a [2-oxoglutarate dehydrogenase E2 protein] N6-lipoyl-L-lysine + 2-oxoglutarate <=> a [2-oxoglutarate dehydrogenase E2 protein] N6-S-succinyldihydrolipoyl-L-lysine + CO(2)  (intracellular)
   Genes: MetaCyc_GI2W_1219_MONOMER

47. MNXR62640_i, EC 2.5.1.3
   2 H(+) + 2-Methyl-4-amino-5-hydroxymethylpyrimidine diphosphate + 2-(2-carboxy-4-methylthiazol-5-yl)ethyl phosphate <=> diphosphate(3-) + CO(2) + thiamine(1+) monophosphate(2-)  (intracellular)
   Genes: MetaCyc_GI2W_3790_MONOMER

48. MNXR62231_i
   2-Hydroxymuconate semialdehyde + CO(2) <=> H(+) + H(+) + 2-hydroxy-5-carboxymuconate-6-semialdehyde  (intracellular)

49. MNXR21085_i
   H(+) + 2-hydroxy-5-carboxymuconate-6-semialdehyde <=> 3,4-dihydroxybenzoate + dioxygen  (intracellular)

50. MNXR61914_i, EC 1.9.3.1
   2 H2O + 4 ferricytochrome c <=> 4 a reduced c-type cytochrome + dioxygen  (intracellular)
   Genes: MetaCyc_GI2W_1555_MONOMER or MetaCyc_GI2W_1556_MONOMER or MetaCyc_GI2W_2718_MONOMER or MetaCyc_GI2W_2975_MONOMER

51. MNXR61920_i, EC 1.1.2.4
   2 H(+) + 2 a reduced c-type cytochrome + pyruvate <=> 2 ferricytochrome c + (R)-lactate  (intracellular)
   Genes: MetaCyc_GI2W_180_MONOMER

52. MNXR61999_i, EC 1.1.2.3
   (S)-lactate + 2 ferricytochrome c <=> 2 a reduced c-type cytochrome + pyruvate  (intracellular)
   Genes: MetaCyc_GI2W_766_MONOMER

53. MNXR61449_i, EC 1.10.2.2
   2 a reduced c-type cytochrome + L-glutamine residue <=> an ubiquinol + 2 ferricytochrome c  (intracellular)

54. MNXR63900_i, EC 1.1.5.3
   L-glutamine residue + sn-glycerol 3-phosphate(2-) <=> an ubiquinol + glycerone phosphate  (intracellular)
   Genes: MetaCyc_GI2W_1014_MONOMER

55. MNXR62045_i, EC 1.6.5.3
   5 H(+) + NADH(2-) + L-glutamine residue <=> 4 H(+) + an ubiquinol + NAD(+)  (intracellular)
   Genes: MetaCyc_GI2W_3203_MONOMER or MetaCyc_GI2W_3212_MONOMER or MetaCyc_GI2W_3213_MONOMER or MetaCyc_GI2W_3215_MONOMER or MetaCyc_GI2W_3216_MONOMER or MetaCyc_GI2W_3756_MONOMER

56. MNXR64189_i, EC 1.3.5.1
   succinate(2-) + L-glutamine residue <=> an ubiquinol + fumarate(2-)  (intracellular)
   Genes: MetaCyc_GI2W_973_MONOMER or MetaCyc_GI2W_974_MONOMER or MetaCyc_GI2W_975_MONOMER

57. MNXR63906_i, EC 1.10.3.-
   4 H(+) + 2 H2O + 2 L-glutamine residue <=> 4 H(+) + 2 an ubiquinol + dioxygen  (intracellular)
   Genes: MetaCyc_GI2W_3608_MONOMER

58. MNXR62587_i, EC 1.10.3.10, 1.10.3.11
   5 H(+) + 2 H2O + 2 L-glutamine residue <=> 5 H(+) + 2 an ubiquinol + dioxygen  (intracellular)
   Genes: MetaCyc_GI2W_3608_MONOMER

59. MNXR63948_i, EC 1.3.5.2, 1.3.99.11
   (S)-dihydroorotate + L-glutamine residue <=> an ubiquinol + orotate  (intracellular)
   Genes: MetaCyc_GI2W_2151_MONOMER

60. MNXR63912_i, EC 1.6.5.3, 1.6.5.9
   H(+) + NADH(2-) + L-glutamine residue <=> an ubiquinol + NAD(+)  (intracellular)
   Genes: MetaCyc_GI2W_3203_MONOMER or MetaCyc_GI2W_3212_MONOMER

61. MNXR23444_i, EC 1.14.99.40
   H(+) + NADH(2-) + FMNH2 + dioxygen <=> 5,6-dimethylbenzimidazole + D-erythrose 4-phosphate(2-) + unknown + NAD(+)  (intracellular)
   Genes: MetaCyc_GI2W_90_MONOMER

62. MNXR62675_i, EC 1.2.1.-
   H(+) + NADH(2-) + propanoyl-CoA <=> CoA + NAD(+) + propanal  (intracellular)
   Genes: MetaCyc_GI2W_3842_MONOMER

63. MNXR23378_i, EC 1.8.1.4
   H(+) + NADH(2-) + a [glycine-cleavage complex H protein] N6-lipoyl-L-lysine <=> a [glycine-cleavage complex H protein] N6-dihydrolipoyl-L-lysine + NAD(+)  (intracellular)
   Genes: MetaCyc_GI2W_3715_MONOMER

64. MNXR20390_i, EC 2.1.2.10
   a [glycine-cleavage complex H protein] N6-aminomethyldihydrolipoyl-L-lysine + (6S)-5,6,7,8-tetrahydrofolate <=> a [glycine-cleavage complex H protein] N6-dihydrolipoyl-L-lysine + NH4(+) + (6R)-5,10-methylenetetrahydrofolate  (intracellular)

65. R09093 (MNXR18591_i)
   (6R)-5,10-methylenetetrahydrofolate + H2O <=> formaldehyde + (6S)-5,6,7,8-tetrahydrofolate  (intracellular)

66. methanol:hydrogen-peroxide oxidoreductase (MNXR4427_i), EC 1.11.1.21, 1.11.1.6, 1.11.1.7
   2 H2O + formaldehyde <=> methanol + hydrogen peroxide  (intracellular)
   Genes: Tpau_0449 or Tpau_2267

67. MNXR24752_i, EC 3.1.1.1
   H(+) + methanol + salicylate <=> methyl salicylate + H2O  (intracellular)
   Genes: MetaCyc_GI2W_1023_MONOMER or MetaCyc_GI2W_1681_MONOMER or MetaCyc_GI2W_2885_MONOMER or MetaCyc_GI2W_688_MONOMER or MetaCyc_GI2W_1524_MONOMER or MetaCyc_GI2W_4188_MONOMER

68. MNXR62209_i, EC 3.1.1.1
   H2O + methyl (-)-jasmonate <=> H(+) + methanol + jasmonate  (intracellular)
   Genes: MetaCyc_GI2W_1023_MONOMER or MetaCyc_GI2W_1681_MONOMER or MetaCyc_GI2W_2885_MONOMER or MetaCyc_GI2W_688_MONOMER or MetaCyc_GI2W_1524_MONOMER or MetaCyc_GI2W_4188_MONOMER

69. MNXR21002_i, EC 3.1.1.1
   H(+) + methanol + indole-3-acetate <=> methyl indole-3-acetate + H2O  (intracellular)
   Genes: MetaCyc_GI2W_1023_MONOMER or MetaCyc_GI2W_1681_MONOMER or MetaCyc_GI2W_2885_MONOMER or MetaCyc_GI2W_688_MONOMER or MetaCyc_GI2W_1524_MONOMER or MetaCyc_GI2W_4188_MONOMER

70. MNXR21513_i, EC 3.1.1.85
   H(+) + a pimelyl-[acp] + methanol <=> a pimelyl-[acp] methyl ester + H2O  (intracellular)

71. MNXR21512_i, EC 1.3.1.10
   H(+) + an enoylpimelyl-[acp] methyl ester + NADPH <=> a pimelyl-[acp] methyl ester + NADP(+)  (intracellular)

72. reduced-riboflavin:NADP+ oxidoreductase (MNXR2261_i), EC 1.5.1.30, 1.5.1.41
   2 H(+) + riboflavin + NADPH <=> H(+) + reduced riboflavin + NADP(+)  (intracellular)
   Genes: MetaCyc_GI2W_580_MONOMER or MetaCyc_GI2W_1028_MONOMER or MetaCyc_GI2W_2025_MONOMER or MetaCyc_GI2W_3004_MONOMER or MetaCyc_GI2W_3883_MONOMER

73. MNXR3146_i, EC 1.1.1.86
   H(+) + (S)-2-hydroxy-2-ethyl-3-oxobutanoate + NADPH <=> (2R,3R)-2,3-dihydroxy-3-methylpentanoate + NADP(+)  (intracellular)
   Genes: MetaCyc_GI2W_2895_MONOMER

74. MNXR61626_i, EC 1.1.1.157
   H(+) + NADPH + acetoacetyl-CoA <=> (S)-3-hydroxybutanoyl-CoA(4-) + NADP(+)  (intracellular)
   Genes: MetaCyc_GI2W_3708_MONOMER

75. MNXR62429_i, EC 1.1.1.35
   H(+) + NADH(2-) + acetoacetyl-CoA <=> (S)-3-hydroxybutanoyl-CoA(4-) + NAD(+)  (intracellular)
   Genes: MetaCyc_GI2W_346_MONOMER or MetaCyc_GI2W_723_MONOMER or MetaCyc_GI2W_2246_MONOMER or MetaCyc_GI2W_4230_MONOMER

76. MNXR61473_i, EC 1.8.1.4
   H(+) + NADH(2-) + a [lipoyl-carrier protein] N6-lipoyl-L-lysine <=> a [lipoyl-carrier protein] N6-dihydrolipoyl-L-lysine + NAD(+)  (intracellular)
   Genes: MetaCyc_GI2W_3715_MONOMER

77. MNXR22917_i, EC 1.8.1.4
   H(+) + NADH(2-) + a [2-oxoglutarate dehydrogenase E2 protein] N6-lipoyl-L-lysine <=> a [2-oxoglutarate dehydrogenase E2 protein] N6-dihydrolipoyl-L-lysine + NAD(+)  (intracellular)
   Genes: MetaCyc_GI2W_1219_MONOMER

78. MNXR24110_i, EC 1.8.1.4
   H(+) + NADH(2-) + a [pyruvate dehydrogenase E2 protein] N6-lipoyl-L-lysine <=> a [pyruvate dehydrogenase E2 protein] N6-dihydrolipoyl-L-lysine + NAD(+)  (intracellular)

79. MNXR24111_i, EC 2.3.1.12
   CoA + a [pyruvate dehydrogenase E2 protein] N6-S-acetyldihydrolipoyl-L-lysine <=> a [pyruvate dehydrogenase E2 protein] N6-dihydrolipoyl-L-lysine + acetyl-CoA(4-)  (intracellular)

80. MNXR22346_i, EC 3.1.2.-
   H2O + 3-[(3aS,4S,5R,7aS)-5-hydroxy-7a-methyl-1-oxo-octahydro-1H-inden-4-yl]-3-oxopropanoyl-CoA <=> H(+) + 3-[(3aS,4S,5R,7aS)-5-hydroxy-7a-methyl-1-oxo-octahydro-1H-indene-4-carboxylate + acetyl-CoA(4-)  (intracellular)

81. MNXR63950_i, EC 2.3.1.16, 2.3.1.n11
   CoA + 3-oxo-5,6-dehydrosuberyl-CoA <=> acetyl-CoA(4-) + 2,3-dehydroadipyl-CoA  (intracellular)
   Genes: MetaCyc_GI2W_623_MONOMER

82. MNXR63951_i, EC 4.2.1.17
   H2O + 2,3-dehydroadipyl-CoA <=> 3-hydroxyadipyl-CoA  (intracellular)
   Genes: MetaCyc_GI2W_992_MONOMER or MetaCyc_GI2W_1425_MONOMER or MetaCyc_GI2W_1435_MONOMER or MetaCyc_GI2W_2054_MONOMER or MetaCyc_GI2W_2056_MONOMER or MetaCyc_GI2W_2861_MONOMER or MetaCyc_GI2W_2969_MONOMER or MetaCyc_GI2W_3260_MONOMER or MetaCyc_GI2W_3401_MONOMER or MetaCyc_GI2W_3678_MONOMER or MetaCyc_GI2W_3857_MONOMER or MetaCyc_GI2W_3867_MONOMER or MetaCyc_GI2W_3878_MONOMER or MetaCyc_GI2W_3982_MONOMER or MetaCyc_GI2W_4232_MONOMER or MetaCyc_GI2W_1874_MONOMER or MetaCyc_GI2W_4008_MONOMER

83. MNXR55229_i
   3 H(+) + acetyl-CoA(4-) + 3-hydroxyadipyl-CoA <=> CoA + 2-[(1R,6S)-1,6-dihydroxycyclohexa-2,4-dien-1-yl]acetyl-coA + 2 H2O  (intracellular)
   Genes: MetaCyc_GI2W_992_MONOMER or MetaCyc_GI2W_1425_MONOMER or MetaCyc_GI2W_1435_MONOMER or MetaCyc_GI2W_2054_MONOMER or MetaCyc_GI2W_2056_MONOMER or MetaCyc_GI2W_2861_MONOMER or MetaCyc_GI2W_2969_MONOMER or MetaCyc_GI2W_3260_MONOMER or MetaCyc_GI2W_3401_MONOMER or MetaCyc_GI2W_3678_MONOMER or MetaCyc_GI2W_3857_MONOMER or MetaCyc_GI2W_3867_MONOMER or MetaCyc_GI2W_3878_MONOMER or MetaCyc_GI2W_3982_MONOMER or MetaCyc_GI2W_4232_MONOMER

84. MNXR63875_i, EC 6.4.1.2
   a biotinylated [BCCP dimer] + malonyl-CoA <=> a carboxylated-biotinylated [BCCP dimer] + acetyl-CoA(4-)  (intracellular)

85. MNXR1597_i, EC 2.3.1.57, 2.6.1.29
   H(+) + CoA + N(1)-acetylsperminium(3+) <=> acetyl-CoA(4-) + spermine(4+)  (intracellular)
   Genes: MetaCyc_GI2W_1476_MONOMER

86. MNXR4886_i, EC 2.3.1.57
   H(+) + CoA + N(1)-acetylspermidine <=> spermidine(3+) + acetyl-CoA(4-)  (intracellular)
   Genes: MetaCyc_GI2W_1476_MONOMER

87. MNXR62627_i, EC 2.3.1.16
   CoA + 3-oxohexanoyl-CoA <=> acetyl-CoA(4-) + butanoyl-CoA  (intracellular)
   Genes: MetaCyc_GI2W_345_MONOMER or MetaCyc_GI2W_431_MONOMER or MetaCyc_GI2W_783_MONOMER or MetaCyc_GI2W_3863_MONOMER or MetaCyc_GI2W_3873_MONOMER or MetaCyc_GI2W_4229_MONOMER

88. MNXR20296_i, EC 2.3.1.57
   H(+) + CoA + Aliphatic-N-Acetyl-Diamines <=> an aliphatic α,ω-diamine + acetyl-CoA(4-)  (intracellular)
   Genes: MetaCyc_GI2W_1476_MONOMER

89. MNXR22325_i, EC 2.3.1.16
   CoA + 3,22-dioxochol-4-en-24-oyl-CoA <=> acetyl-CoA(4-) + 3-oxo-23,24-bisnorchol-4-en-22-oyl-CoA  (intracellular)
   Genes: MetaCyc_GI2W_345_MONOMER or MetaCyc_GI2W_431_MONOMER or MetaCyc_GI2W_783_MONOMER or MetaCyc_GI2W_3863_MONOMER or MetaCyc_GI2W_3873_MONOMER or MetaCyc_GI2W_4229_MONOMER

90. MNXR61995_i, EC 2.3.1.16
   CoA + 3-oxo-fatty acyl-CoA(4-) <=> acetyl-CoA(4-) + a 2,3,4-saturated fatty acyl CoA  (intracellular)
   Genes: MetaCyc_GI2W_345_MONOMER or MetaCyc_GI2W_431_MONOMER or MetaCyc_GI2W_783_MONOMER or MetaCyc_GI2W_3863_MONOMER or MetaCyc_GI2W_3873_MONOMER or MetaCyc_GI2W_4229_MONOMER

91. MNXR38024_i, EC 2.3.1.189
   H(+) + CoA + mycothiol <=> acetyl-CoA(4-) + desacetylmycothiol  (intracellular)
   Genes: MetaCyc_GI2W_3584_MONOMER

92. MNXR63113_i, EC 2.3.1.16
   CoA + 3-oxodecanoyl-CoA <=> acetyl-CoA(4-) + octanoyl-CoA(4-)  (intracellular)

93. MNXR21332_i, EC 2.3.1.16
   CoA + 4-hydroxybenzoyl-acetyl-CoA <=> acetyl-CoA(4-) + 4-hydroxybenzoyl-CoA(4-)  (intracellular)
   Genes: MetaCyc_GI2W_345_MONOMER or MetaCyc_GI2W_431_MONOMER or MetaCyc_GI2W_783_MONOMER or MetaCyc_GI2W_3863_MONOMER or MetaCyc_GI2W_3873_MONOMER or MetaCyc_GI2W_4229_MONOMER

94. MNXR62625_i, EC 2.3.1.9
   CoA + β-ketovaleryl-CoA <=> acetyl-CoA(4-) + propanoyl-CoA  (intracellular)
   Genes: MetaCyc_GI2W_3861_MONOMER or MetaCyc_GI2W_1277_MONOMER

95. MNXR62028_i, EC 2.3.1.9
   CoA + 2-methylacetoacetyl-CoA(4-) <=> acetyl-CoA(4-) + propanoyl-CoA  (intracellular)
   Genes: MetaCyc_GI2W_3861_MONOMER or MetaCyc_GI2W_1277_MONOMER

96. MNXR62331_i, EC 1.2.1.27
   H(+) + NADH(2-) + bicarbonate + propanoyl-CoA <=> CoA + H2O + NAD(+) + (S)-methylmalonate semialdehyde  (intracellular)

97. RXN-14056
   (R)-methylmalonate-semialdehyde <=> (S)-methylmalonate semialdehyde  (intracellular)

98. Dihydrolipoamide:NAD+ oxidoreductase (MNXR55548_i), EC 1.8.1.4
   H(+) + NADH(2-) + lipoamide <=> (R)-dihydrolipoamide + NAD(+)  (intracellular)
   Genes: MetaCyc_GI2W_3715_MONOMER

99. MNXR62107_i, EC 1.8.1.-
   H2O + NAD(+) + a primary alcohol <=> H(+) + NADH(2-) + alkyl hydroperoxide  (intracellular)
   Genes: MetaCyc_GI2W_2910_MONOMER or MetaCyc_GI2W_3031_MONOMER or MetaCyc_GI2W_3674_MONOMER

100. MNXR61450_i, EC 1.11.1.15
   [protein]-disulfide + H2O + a primary alcohol <=> alkyl hydroperoxide + 2 peptidyl-cysteine  (intracellular)
   Genes: MetaCyc_GI2W_3032_MONOMER or MetaCyc_GI2W_3657_MONOMER

101. MNXR63926_i, EC 1.11.1.15
   thioredoxin + alkyl hydroperoxide <=> thioredoxin disulfide + H2O + a primary alcohol  (intracellular)
   Genes: MetaCyc_GI2W_3032_MONOMER or MetaCyc_GI2W_3657_MONOMER

102. alkane,reduced-flavoprotein:oxygen oxidoreductase (RH-hydroxylating) (MNXR59606_i), EC 1.14.14.1
   H2O + an oxidized flavoprotein + a primary alcohol <=> a reduced flavoprotein + A + dioxygen  (intracellular)
   Genes: MetaCyc_GI2W_1429_MONOMER or MetaCyc_GI2W_2248_MONOMER or MetaCyc_GI2W_3693_MONOMER or MetaCyc_GI2W_3817_MONOMER or MetaCyc_GI2W_3819_MONOMER

103. MNXR63475_i, EC 1.14.99.-
   2 H(+) + H2O + adonirubin + an oxidized electron acceptor <=> AH2 + dioxygen + 3-hydroxyechinenone  (intracellular)

104. succinate:acceptor oxidoreductase (MNXR56677_i), EC 1.3.99.1
   AH2 + fumarate(2-) <=> succinate(2-) + an oxidized electron acceptor  (intracellular)
   Genes: Tpau_0964 or Tpau_0965 or Tpau_0966 or Tpau_0967 or MetaCyc_GI2W_974_MONOMER or MetaCyc_GI2W_2728_MONOMER or MetaCyc_GI2W_3887_MONOMER or MetaCyc_GI2W_3889_MONOMER or MetaCyc_GI2W_4035_MONOMER or MetaCyc_GI2W_972_MONOMER

105. MNXR63474_i, EC 1.14.99.-
   H2O + 3-hydroxyechinenone + an oxidized electron acceptor <=> AH2 + echinenone + dioxygen  (intracellular)

106. MNXR63466_i, EC 1.14.99.-
   2 H(+) + H2O + astaxanthin + an oxidized electron acceptor <=> AH2 + adonixanthin + dioxygen  (intracellular)

107. MNXR63465_i, EC 1.14.99.-
   2 H(+) + H2O + adonixanthin + an oxidized electron acceptor <=> AH2 + dioxygen + zeaxanthin  (intracellular)

108. MNXR63464_i, EC 1.14.99.-
   H2O + astaxanthin + an oxidized electron acceptor <=> AH2 + adonirubin + dioxygen  (intracellular)

109. MNXR63463_i, EC 1.14.99.-
   H2O + adonirubin + an oxidized electron acceptor <=> AH2 + canthaxanthin + dioxygen  (intracellular)

110. MNXR63462_i, EC 1.14.99.-
   2 H(+) + H2O + canthaxanthin + an oxidized electron acceptor <=> AH2 + echinenone + dioxygen  (intracellular)

111. MNXR62680_i, EC 1.3.99.-
   AH2 + (2E)-3-[(3aS,4S,5R,7aS)-5-hydroxy-7a-methyl-1-oxo-octahydro-1H-inden-4-yl]prop-2-enoyl-CoA <=> 5-hydroxy-3-[(3aS,4S,5R,7aS)-7a-methyl-1,5-dioxo-octahydro-1H-inden-4-yl]propanoyl-CoA + an oxidized electron acceptor  (intracellular)
   Genes: MetaCyc_GI2W_3876_MONOMER

112. MNXR22342_i, EC 1.1.1.145
   H(+) + NADPH + 3-[(3aS,4S,7aS)-7a-methyl-1,5-dioxo-octahydro-1H-inden-4-yl]propanoyl-CoA <=> 5-hydroxy-3-[(3aS,4S,5R,7aS)-7a-methyl-1,5-dioxo-octahydro-1H-inden-4-yl]propanoyl-CoA + NADP(+)  (intracellular)

113. RXN-14014
   (4S)-4-hydroxy-2,3,4,5-tetrahydro-(2S)-dipicolinate + NADPH + H(+) <=> (S)-2,3,4,5-tetrahydrodipicolinate(2-) + NADP(+) + H2O  (intracellular)
   Genes: MetaCyc_GI2W_1773_MONOMER

114. NADPH2:quinone oxidoreductase (MNXR35716_i), EC 1.6.5.5
   a quinone + NADPH <=> NADP(+) + semiquinone  (intracellular)
   Genes: MetaCyc_GI2W_1715_MONOMER

115. MNXR1262_i
   H(+) + cobalt-precorrin-6A + NADPH <=> cobalt-precorrin-6B + NADP(+)  (intracellular)

116. MNXR17541_i, EC 2.1.1.-
   H(+) + S-adenosyl-L-homocysteine + cobalt-precorrin-7 <=> S-adenosyl-L-methionine + cobalt-precorrin-6B  (intracellular)

117. S-adenosyl-L-methionine:tRNA 5-methylaminomethyl-2-thiouridine methyltransferase (MNXR59168_i), EC 2.1.1.61
   H(+) + S-adenosyl-L-homocysteine + tRNA containing 5-methylaminomethyl-2-thiouridylate <=> S-adenosyl-L-methionine + a tRNA containing 5-aminomethyl-2-thiouridine  (intracellular)
   Genes: MetaCyc_GI2W_2942_MONOMER

118. MNXR49040_i, EC 2.8.1.6
   H(+) + biotin + 2 5'-deoxyadenosine + 2 L-methionine zwitterion + an unsulfurated sulfur acceptor <=> dethiobiotin(1-) + 2 S-adenosyl-L-methionine + S-sulfanyl-[acceptor]  (intracellular)
   Genes: MetaCyc_GI2W_2022_MONOMER

119. MNXR49618_i
   an L-cysteine desulfurase + S-sulfanyl-[acceptor] <=> an [L-cysteine desulfurase]-S-sulfanyl-L-cysteine + a sulfur acceptor  (intracellular)
   Genes: MetaCyc_GI2W_4145_MONOMER or MetaCyc_GI2W_550_MONOMER or MetaCyc_GI2W_2943_MONOMER

120. MNXR24160_i, EC 2.8.1.7
   L-cysteine zwitterion + an L-cysteine desulfurase <=> L-alanine zwitterion + an [L-cysteine desulfurase]-S-sulfanyl-L-cysteine  (intracellular)
   Genes: MetaCyc_GI2W_4145_MONOMER or MetaCyc_GI2W_550_MONOMER or MetaCyc_GI2W_2943_MONOMER

121. MNXR22265_i
   AMP + an L-cysteine desulfurase + a thiocarboxy-adenylated-[ThiS-Protein] <=> an [L-cysteine desulfurase]-S-sulfanyl-L-cysteine + a carboxy-adenylated-[ThiS sulfur-carrier protein]  (intracellular)

122. MNXR22178_i, EC 2.8.1.11
   a carboxy-adenylated small subunit of molybdopterin synthase + an [L-cysteine desulfurase]-S-sulfanyl-L-cysteine <=> a thiocarboxylated small subunit of molybdopterin synthase + AMP + an L-cysteine desulfurase  (intracellular)

123. MNXR63500_i, EC 2.8.1.12
   2 a small subunit of molybdopterin synthase + molybdopterin(3-) <=> 2 a thiocarboxylated small subunit of molybdopterin synthase + precursor Z + H2O  (intracellular)
   Genes: MetaCyc_GI2W_827_MONOMER

124. MNXR9544_i, EC 4.1.99.18
   diphosphate(3-) + precursor Z <=> GTP  (intracellular)
   Genes: MetaCyc_GI2W_825_MONOMER

125. MNXR24017_i, EC 2.7.7.73
   diphosphate(3-) + a carboxy-adenylated-[ThiS sulfur-carrier protein] <=> a ThiS sulfur-carrier protein + ATP  (intracellular)

126. MNXR24802_i, EC 2.8.1.10
   2-iminoacetate + 1-deoxy-D-xylulose 5-phosphate(2-) + a thiocarboxy-adenylated-[ThiS-Protein] <=> a ThiS sulfur-carrier protein + 2 H2O + (R,Z)- 2-(2-carboxy-4-methylthiazol-5(2H)-ylidene)ethyl phosphate  (intracellular)

127. MNXR62641_i, EC 2.5.1.3
   2 H(+) + 2-Methyl-4-amino-5-hydroxymethylpyrimidine diphosphate + (R,Z)- 2-(2-carboxy-4-methylthiazol-5(2H)-ylidene)ethyl phosphate <=> diphosphate(3-) + CO(2) + thiamine(1+) monophosphate(2-)  (intracellular)
   Genes: MetaCyc_GI2W_3790_MONOMER

128. MNXR62608_i, EC 4.1.1.32
   CO(2) + phosphoenolpyruvate + IDP <=> ITP(3-) + oxaloacetate  (intracellular)
   Genes: MetaCyc_GI2W_376_MONOMER

129. MNXR52452_i, EC 1.1.5.4
   a menaquinol + oxaloacetate <=> a menaquinone + (S)-malate  (intracellular)
   Genes: MetaCyc_GI2W_1715_MONOMER

130. MNXR52112_i, EC 1.3.5.4
   succinate(2-) + a menaquinone <=> a menaquinol + fumarate(2-)  (intracellular)
   Genes: MetaCyc_GI2W_2728_MONOMER or MetaCyc_GI2W_3887_MONOMER or MetaCyc_GI2W_3889_MONOMER or MetaCyc_GI2W_4035_MONOMER

131. MNXR63934_i, EC 1.3.5.3
   protoporphyrinogen(2-) + 3 a menaquinone <=> 3 a menaquinol + Protoporphyrin  (intracellular)

132. MNXR55084_i, EC 1.4.3.-, 1.4.3.16
   H(+) + succinate(2-) + Iminoaspartate <=> L-aspartate(1-) + fumarate(2-)  (intracellular)
   Genes: MetaCyc_GI2W_2031_MONOMER

133. MNXR20784_i, EC 6.3.4.5
   H(+) + canavaninosuccinate + diphosphate(3-) + AMP <=> O-ureidohomoserine + ATP + L-aspartate(1-)  (intracellular)
   Genes: MetaCyc_GI2W_2422_MONOMER

134. MNXR22505_i, EC 4.3.2.1
   L-canavanine + fumarate(2-) <=> canavaninosuccinate  (intracellular)
   Genes: MetaCyc_GI2W_2421_MONOMER

135. MNXR37177_i, EC 1.1.5.4
   a quinone + (S)-malate <=> a quinol + oxaloacetate  (intracellular)
   Genes: MetaCyc_GI2W_1715_MONOMER

136. NADPH:quinone oxidoreductase (MNXR60400_i), EC 1.6.5.10, 1.6.5.2
   H(+) + a quinone + NADPH <=> a quinol + NADP(+)  (intracellular)
   Genes: MetaCyc_GI2W_701_MONOMER or MetaCyc_GI2W_1715_MONOMER or MetaCyc_GI2W_3117_MONOMER or MetaCyc_GI2W_4141_MONOMER or MetaCyc_GI2W_2374_MONOMER

137. MNXR62041_i, EC 2.3.1.111
   H(+) + acyl-CoA + NADPH + (R)-methylmalonyl-CoA <=> CoA + CO(2) + NADP(+) + multi-methyl-branched acyl-CoA (0)  (intracellular)
   Genes: MetaCyc_GI2W_3517_MONOMER

138. R03758 (MNXR731_i), EC 1.1.1.103
   2 H(+) + L-2-amino-3-oxobutanoate <=> ammonioacetone + CO(2)  (intracellular)

139. MNXR9219_i, EC 2.1.1.196
   2 H(+) + S-adenosyl-L-methionine + cobalt-precorrin-7 <=> CO(2) + S-adenosyl-L-homocysteine + cobalt-precorrin-8x  (intracellular)

140. MNXR37818_i
   cobalt-precorrin-8x <=> cobyrinate  (intracellular)
   Genes: MetaCyc_GI2W_2212_MONOMER

141. MNXR63614_i, EC 6.3.5.11
   2 H2O + 2 ATP + 2 L-glutamine zwitterion + cobyrinate <=> 3 H(+) + 2 ADP + 2 L-glutamate + 2 phosphate + cob(II)yrinic acid a,c diamide(4-)  (intracellular)
   Genes: MetaCyc_GI2W_4308_MONOMER or MetaCyc_GI2W_4342_MONOMER or MetaCyc_GI2W_1122_MONOMER or MetaCyc_GI2W_1719_MONOMER or MetaCyc_GI2W_2396_MONOMER or MetaCyc_GI2W_4284_MONOMER

142. MNXR62101_i, EC 1.16.8.1
   3 H(+) + flavin mononucleotide + 2 cob(I)yrinate a,c-diamide <=> FMNH2 + 2 cob(II)yrinic acid a,c diamide(4-)  (intracellular)
   Genes: MetaCyc_GI2W_90_MONOMER

143. MNXR55404_i, EC 1.14.14.5
   H(+) + H2O + glycolaldehyde + flavin mononucleotide + HSO(3)(-) <=> 2-hydroxyethane-1-sulfonate + FMNH2 + dioxygen  (intracellular)
   Genes: MetaCyc_GI2W_1387_MONOMER or MetaCyc_GI2W_1388_MONOMER